iWV1314_M (Fxe/biomodels): genome-scale metabolic model of an organism or community that the file does not name
File iWV1314_M.xml in the GitHub repository Fxe/biomodels.

The model has 1405 reactions, 1099 metabolites and 790 genes. Metabolites by compartment: cytoplasm 729, mitochondrion 221, extracellular 113, peroxisome 36.
The model file names no subsystems; reactions are grouped by the subsystem or pathway that their identifiers have in BiGG, VMH, KEGG or MetaCyc, so a group may be only a fragment of its pathway.

Subsystems (reactions, genes):
- Reactions with no subsystem: 1044, 707
- Transport: 203, 86
- Exchange and demand reactions: 158, 0

Biomass reaction Biomass formation: 1.5145 1,3-beta-D-glucan + 0.332576 L-alanine + 0.154035 L-arginine + 0.161037 L-asparagine + 0.161037 L-aspartate + 49.0467 ATP + 0.40759 chitin + 0.0357876 CTP + 0.0385088 L-cysteine + 0.00686312 dATP + 0.00731688 dCTP + 0.00731688 dGTP + 0.00686312 dTTP + 0.01365 free fatty acids + 0.08952 glycerol + 0.280064 L-glutamine + 0.280064 L-glutamate + 0.329075 glycine + 0.00212 glycogen + 0.0522207 GTP + 0.070016 L-histidine + 0.157536 L-isoleucine + 0.241555 L-leucine + 0.199546 L-lysine + 0.0490112 L-methionine + 0.21333 D-mannitol + 0.00903 phosphatidylamine + 0.03356 phosphatidylcholines + 0.01468 phosphatidylethanolamines + 0.108525 L-phenylalanine + 0.164538 L-proline + 0.00564 phosphatidylserine + 0.231053 L-serine + 0.02617 triglycerides + 0.168038 L-threonine + 0.0630144 L-tryptophan + 0.0980224 L-tyrosine + 0.0478386 UTP + 0.224051 L-valine => 49 ADP + biomass + 49 phosphate

Biomass reaction Biomass formation CF: 1.6755 1,3-beta-D-glucan + 0.397831 L-alanine + 0.164954 L-arginine + 0.210236 L-asparagine + 0.245814 L-aspartate + 66.5477 ATP + 0.45091 chitin + 0.0330476 CTP + 0.0582192 L-cysteine + 0.00685586 dATP + 0.00730914 dCTP + 0.00730914 dGTP + 0.00685586 dTTP + 0.01163 free fatty acids + 0.304034 L-glutamine + 0.287862 L-glutamate + 0.401066 glycine + 0.00212 glycogen + 0.0482225 GTP + 0.08086 L-histidine + 0.21347 L-isoleucine + 0.304034 L-leucine + 0.232877 L-lysine + 0.0679224 L-methionine + 0.35514 D-mannitol + 0.00769 phosphatidylamine + 0.02859 phosphatidylcholines + 0.0125 phosphatidylethanolamines + 0.13261 L-phenylalanine + 0.200533 L-proline + 0.00481 phosphatidylserine + 0.297565 L-serine + 0.0223 triglycerides + 0.249049 L-threonine + 0.08086 L-tryptophan + 0.174658 L-tyrosine + 0.0441758 UTP + 0.281393 L-valine => 66.5046 ADP + biomass + 66.5046 phosphate